heparan sulfate degradation in an organism or community that the file does not name
Subsystem of B_fragilis_NCTC9343 (cumbof/muODE), a genome-scale metabolic model of an organism or community that the file does not name. It holds 4 reactions and 6 genes.

1. N-Sulfo-D-glucosamine sulfohydrolase, EC 3.10.1.1
   H2O + N-Sulfo-D-glucosamine → Sulfate + GLUM  (cytosol)
   Genes: NC_003228_3_3017 or NC_003228_3_3018 or NC_003228_3_3025 or NC_003228_3_4197 or NC_003228_3_492

2. 3-D-Glucuronosyl-N2,6-disulfo-beta-D-glucosamine glucuronohydrolase, EC 3.2.1.56
   H2O + 3-D-Glucuronosyl-N2,6-disulfo-beta-D-glucosamine → Glucuronate + N2,6-Disulfo-D-glucosamine  (cytosol)
   Genes: NC_003228_3_316

3. N-Sulfo-D-glucosamine sulfohydrolase, EC 3.10.1.1
   H2O + N-Sulfo-D-glucosamine → Sulfate + beta-D-Glucosamine  (cytosol)
   Genes: NC_003228_3_3017 or NC_003228_3_3018 or NC_003228_3_3025 or NC_003228_3_4197 or NC_003228_3_492

4. 3-D-Glucuronosyl-N2,6-disulfo-beta-D-glucosamine glucuronohydrolase, EC 3.2.1.56
   H2O + 3-D-Glucuronosyl-N2,6-disulfo-beta-D-glucosamine → N2,6-Disulfo-D-glucosamine + beta-D-Glucuronic acid  (cytosol)
   Genes: NC_003228_3_316

Genes: NC_003228_3_3017, NC_003228_3_3018, NC_003228_3_3025, NC_003228_3_4197, NC_003228_3_492, NC_003228_3_316